A KEGG organism pathway
Organism: Candidatus Nitrosocosmicus oleophilus (Prokaryotes > Archaea > Nitrososphaerota > Nitrosocosmicus) (part 2 of 4)
Projected from a reference pathway through KEGG orthologs, so not all of it need apply to this organism.

## Reaction sequence 19 (genes listed for only part of it)
8) D-Erythrose 4-phosphate + Glycerone phosphate <=> Sedoheptulose 1,7-bisphosphate. Reaction R01829. No gene is listed for this step.
9) From the product of step 7: D-Erythrose 4-phosphate + D-Fructose 6-phosphate <=> Sedoheptulose 7-phosphate + D-Glyceraldehyde 3-phosphate. Sedoheptulose 7-phosphate + D-Glyceraldehyde 3-phosphate <=> D-Erythrose 4-phosphate + D-Fructose 6-phosphate (R08575, EC 2.2.1.2). Catalysed by transaldolase: tal (NMY3_03131).
10) From the product of step 8: Sedoheptulose 1,7-bisphosphate <=> Sedoheptulose 7-phosphate. Reaction R01845. No gene is listed for this step.
11) Sedoheptulose 7-phosphate + D-Glyceraldehyde 3-phosphate <=> D-Ribose 5-phosphate + D-Xylulose 5-phosphate (R01641, EC 2.2.1.1). Catalysed by transketolase: dxs, rpe.
12) D-Ribose 5-phosphate <=> D-Ribulose 5-phosphate (R01056, EC 5.3.1.6). Catalysed by ribose 5-phosphate isomerase A: rpiA (NMY3_01452).
13) From the product of step 11: D-Xylulose 5-phosphate <=> D-Ribulose 5-phosphate. Reaction R01529. No gene is listed for this step.
14) D-Ribulose 5-phosphate <=> D-Ribulose 1,5-bisphosphate. Reaction R01523. No gene is listed for this step.

## Reaction sequence 20
1) ADP <=> dADP. dADP + Thioredoxin disulfide + H2O <=> Thioredoxin + ADP (R02017, EC 1.17.4.1). Catalysed by ribonucleoside-diphosphate reductase alpha chain: nrdZ (NMY3_00885).
2) dADP <=> dATP. ATP + dADP <=> ADP + dATP (R01137, EC 2.7.4.6). Catalysed by nucleoside-diphosphate kinase: ndk.
3) New starting compound: GDP <=> dGDP. dGDP + Thioredoxin disulfide + H2O <=> GDP + Thioredoxin (R02019, EC 1.17.4.1). Catalysed by ribonucleoside-diphosphate reductase alpha chain: nrdZ.
4) dGDP <=> dGTP. ATP + dGDP <=> ADP + dGTP (R01857, EC 2.7.4.6). Catalysed by nucleoside-diphosphate kinase: ndk.
5) New starting compound: CDP <=> dCDP. dCDP + Thioredoxin disulfide + H2O <=> Thioredoxin + CDP (R02024, EC 1.17.4.1). Catalysed by ribonucleoside-diphosphate reductase alpha chain: nrdZ.
6) dCDP <=> dCTP. ATP + dCDP <=> ADP + dCTP (R02326, EC 2.7.4.6). Catalysed by nucleoside-diphosphate kinase: ndk.
7) New starting compound: UDP <=> dUDP. dUDP + Thioredoxin disulfide + H2O <=> Thioredoxin + UDP (R02018, EC 1.17.4.1). Catalysed by ribonucleoside-diphosphate reductase alpha chain: nrdZ.
8) dUDP <=> dUTP. ATP + dUDP <=> ADP + dUTP (R02331, EC 2.7.4.6). Catalysed by nucleoside-diphosphate kinase: ndk.

## Reaction sequence 21 (genes listed for only part of it)
1) 5-Phospho-alpha-D-ribose 1-diphosphate <=> 1-(5-Phospho-D-ribosyl)-ATP. 1-(5-Phospho-D-ribosyl)-ATP + Diphosphate <=> ATP + 5-Phospho-alpha-D-ribose 1-diphosphate (R01071, EC 2.4.2.17). Catalysed by ATP phosphoribosyltransferase: hisG (NMY3_00750).
2) 1-(5-Phospho-D-ribosyl)-ATP <=> Phosphoribosyl-AMP. Reaction R04035. No gene is listed for this step.
3) Phosphoribosyl-AMP <=> 5-(5-Phospho-D-ribosylaminoformimino)-1-(5-phosphoribosyl)-imidazole-4-carboxamide. Reaction R04037. No gene is listed for this step.
4) 5-(5-Phospho-D-ribosylaminoformimino)-1-(5-phosphoribosyl)-imidazole-4-carboxamide <=> N-(5'-Phospho-D-1'-ribulosylformimino)-5-amino-1-(5''-phospho-D-ribosyl)-4-imidazolecarboxamide (R04640, EC 5.3.1.16). Catalysed by phosphoribosylformimino-5-aminoimidazole carboxamide ribotide isomerase: hisA (NMY3_00787).
5) N-(5'-Phospho-D-1'-ribulosylformimino)-5-amino-1-(5''-phospho-D-ribosyl)-4-imidazolecarboxamide <=> D-erythro-1-(Imidazol-4-yl)glycerol 3-phosphate. N-(5'-Phospho-D-1'-ribulosylformimino)-5-amino-1-(5''-phospho-D-ribosyl)-4-imidazolecarboxamide + L-Glutamine <=> D-erythro-1-(Imidazol-4-yl)glycerol 3-phosphate + 1-(5'-Phosphoribosyl)-5-amino-4-imidazolecarboxamide + L-Glutamate (R04558, EC 4.3.2.10). Catalysed by imidazole glycerol-phosphate synthase subunit HisF: hisF (NMY3_00786); imidazole glycerol-phosphate synthase subunit HisH: hisH1 (NMY3_00788).
6) D-erythro-1-(Imidazol-4-yl)glycerol 3-phosphate <=> 3-(Imidazol-4-yl)-2-oxopropyl phosphate. D-erythro-1-(Imidazol-4-yl)glycerol 3-phosphate <=> 3-(Imidazol-4-yl)-2-oxopropyl phosphate + H2O (R03457, EC 4.2.1.19). Catalysed by imidazoleglycerol-phosphate dehydratase: hisB (NMY3_00789).
7) 3-(Imidazol-4-yl)-2-oxopropyl phosphate <=> L-Histidinol phosphate. L-Histidinol phosphate + 2-Oxoglutarate <=> 3-(Imidazol-4-yl)-2-oxopropyl phosphate + L-Glutamate (R03243, EC 2.6.1.9). Catalysed by histidinol-phosphate aminotransferase: hisC2 (NMY3_00748).
8) L-Histidinol phosphate <=> L-Histidinol. Reaction R03013. No gene is listed for this step.
9) L-Histidinol <=> L-Histidinal. L-Histidinol + NAD+ <=> L-Histidinal + NADH + H+ (R03012, EC 1.1.1.23). Catalysed by histidinol dehydrogenase: hisD (NMY3_00749).
10) L-Histidinal <=> L-Histidine. L-Histidinal + H2O + NAD+ <=> L-Histidine + NADH + H+ (R01163, EC 1.1.1.23). Catalysed by histidinol dehydrogenase: hisD.

## Reaction sequence 22 (genes listed for only part of it)
1) 3-Methyl-2-oxobutanoic acid <=> 2-Dehydropantoate. 5,10-Methylenetetrahydrofolate + 3-Methyl-2-oxobutanoic acid + H2O <=> Tetrahydrofolate + 2-Dehydropantoate (R01226, EC 2.1.2.11). Catalysed by 3-methyl-2-oxobutanoate hydroxymethyltransferase: panB (NMY3_01866).
2) 2-Dehydropantoate <=> (R)-Pantoate. Reaction R02472. No gene is listed for this step.
3) (R)-Pantoate <=> (R)-4-Phosphopantoate. ATP + (R)-Pantoate <=> ADP + (R)-4-Phosphopantoate (R09378, EC 2.7.1.169). Catalysed by pantoate kinase: NMY3_01864.
4) (R)-4-Phosphopantoate <=> D-4'-Phosphopantothenate. ATP + (R)-4-Phosphopantoate + beta-Alanine <=> AMP + Diphosphate + D-4'-Phosphopantothenate (R09379, EC 6.3.2.36). Catalysed by 4-phosphopantoate---beta-alanine ligase: NMY3_01865.
5) D-4'-Phosphopantothenate <=> (R)-4'-Phosphopantothenoyl-L-cysteine. CTP + D-4'-Phosphopantothenate + L-Cysteine <=> CMP + Diphosphate + (R)-4'-Phosphopantothenoyl-L-cysteine (R04231, EC 6.3.2.5). Catalysed by phosphopantothenoylcysteine decarboxylase / phosphopantothenate---cysteine ligase: coaBC (NMY3_01867).
6) (R)-4'-Phosphopantothenoyl-L-cysteine <=> Pantetheine 4'-phosphate. (R)-4'-Phosphopantothenoyl-L-cysteine <=> Pantetheine 4'-phosphate + CO2 (R03269, EC 4.1.1.36). Catalysed by phosphopantothenoylcysteine decarboxylase / phosphopantothenate---cysteine ligase: coaBC.
7) Pantetheine 4'-phosphate <=> Dephospho-CoA. ATP + Pantetheine 4'-phosphate <=> Diphosphate + Dephospho-CoA (R03035, EC 2.7.7.3). Catalysed by pantetheine-phosphate adenylyltransferase: tagD_2 (NMY3_03004).
8) Dephospho-CoA <=> CoA. GTP + Dephospho-CoA <=> GDP + CoA (R12608, EC 2.7.1.237). Catalysed by GTP-dependent dephospho-CoA kinase: NMY3_01470.

## Reaction sequence 23 (genes listed for only part of it)
1) GTP <=> Formamidopyrimidine nucleoside triphosphate. GTP + H2O <=> Formamidopyrimidine nucleoside triphosphate (R00428, EC 3.5.4.16). Catalysed by GTP cyclohydrolase IA: folE (NMY3_03128).
2) Formamidopyrimidine nucleoside triphosphate <=> 2,5-Diaminopyrimidine nucleoside triphosphate. Formamidopyrimidine nucleoside triphosphate + H2O <=> 2,5-Diaminopyrimidine nucleoside triphosphate + Formate (R05046, EC 3.5.4.16). Catalysed by GTP cyclohydrolase IA: folE.
3) 2,5-Diaminopyrimidine nucleoside triphosphate <=> 2,5-Diamino-6-(5'-triphosphoryl-3',4'-trihydroxy-2'-oxopentyl)-amino-4-oxopyrimidine (R05048, EC 3.5.4.16). Catalysed by GTP cyclohydrolase IA: folE.
4) 2,5-Diamino-6-(5'-triphosphoryl-3',4'-trihydroxy-2'-oxopentyl)-amino-4-oxopyrimidine <=> 7,8-Dihydroneopterin 3'-triphosphate. 7,8-Dihydroneopterin 3'-triphosphate + H2O <=> 2,5-Diamino-6-(5'-triphosphoryl-3',4'-trihydroxy-2'-oxopentyl)-amino-4-oxopyrimidine (R04639, EC 3.5.4.16). Catalysed by GTP cyclohydrolase IA: folE.
5) 7,8-Dihydroneopterin 3'-triphosphate <=> 6-Carboxy-5,6,7,8-tetrahydropterin. 7,8-Dihydroneopterin 3'-triphosphate + H2O <=> 6-Carboxy-5,6,7,8-tetrahydropterin + Acetaldehyde + Triphosphate (R09959, EC 4.1.2.50). Catalysed by 6-pyruvoyltetrahydropterin/6-carboxytetrahydropterin synthase: NMY3_00445.
6) 6-Carboxy-5,6,7,8-tetrahydropterin <=> 7-Carboxy-7-carbaguanine. 6-Carboxy-5,6,7,8-tetrahydropterin <=> 7-Carboxy-7-carbaguanine + Ammonia (R10002, EC 4.3.99.3). Catalysed by 7-carboxy-7-deazaguanine synthase: queE (NMY3_00501).
7) 7-Carboxy-7-carbaguanine <=> 7-Cyano-7-carbaguanine. 2 ATP + Ammonia + 7-Carboxy-7-carbaguanine <=> 2 AMP + 2 Diphosphate + 7-Cyano-7-carbaguanine (R09978, EC 6.3.4.20). Catalysed by 7-cyano-7-deazaguanine synthase: queC (NMY3_00502).
8) 7-Cyano-7-carbaguanine <=> 7-Aminomethyl-7-carbaguanine. Reaction R07605. No gene is listed for this step.

## Reaction sequence 24
1) L-Aspartate <=> Iminoaspartate. L-Aspartate + NAD+ <=> Iminoaspartate + NADH + H+ (R07410, EC 1.4.1.21). Catalysed by aspartate dehydrogenase: nadX (NMY3_03096). Alternatively: L-Aspartate + NADP+ <=> Iminoaspartate + NADPH + H+ (R07407, EC 1.4.1.21). Catalysed by aspartate dehydrogenase: nadX.
2) Iminoaspartate <=> Quinolinate. Quinolinate + 2 H2O + Orthophosphate <=> Iminoaspartate + Glycerone phosphate (R04292, EC 2.5.1.72). Catalysed by quinolinate synthase: nadA (NMY3_01464).
3) Quinolinate <=> Nicotinate D-ribonucleotide. Nicotinate D-ribonucleotide + Diphosphate + CO2 <=> Quinolinate + 5-Phospho-alpha-D-ribose 1-diphosphate (R03348, EC 2.4.2.19). Catalysed by nicotinate-nucleotide pyrophosphorylase (carboxylating): nadC (NMY3_01466).
4) Nicotinate D-ribonucleotide <=> Deamino-NAD+. ATP + Nicotinate D-ribonucleotide <=> Diphosphate + Deamino-NAD+ (R03005, EC 2.7.7.1). Catalysed by nicotinamide-nucleotide adenylyltransferase: NMY3_00876, NMY3_02527.
5) Deamino-NAD+ <=> NAD+. ATP + Deamino-NAD+ + Ammonia <=> AMP + Diphosphate + NAD+ (R00189, EC 6.3.1.5). Catalysed by NAD+ synthase: nadE_1 (NMY3_02191), nadE_2 (NMY3_02545).

## Reaction sequence 25 (genes listed for only part of it)
1) Cob(II)yrinate a,c diamide <=> Adenosyl cobyrinate a,c diamide. 2 ATP + 2 Cob(II)yrinate a,c diamide + [Reduced NADPH---hemoprotein reductase] <=> 2 Triphosphate + 2 Adenosyl cobyrinate a,c diamide + [Oxidized NADPH---hemoprotein reductase] (R12184, EC 2.5.1.17). Catalysed by cob(I)alamin adenosyltransferase: yvqK (NMY3_02638); cob(I)alamin adenosyltransferase: btuR (NMY3_01884).
2) Adenosyl cobyrinate a,c diamide <=> Adenosyl cobyrinate hexaamide. Adenosyl cobyrinate a,c diamide + 4 L-Glutamine + 4 ATP + 4 H2O <=> Adenosyl cobyrinate hexaamide + 4 L-Glutamate + 4 Orthophosphate + 4 ADP (R05225, EC 6.3.5.10). Catalysed by adenosylcobyric acid synthase: cobQ (NMY3_03725).
3) Adenosyl cobyrinate hexaamide <=> Adenosyl cobinamide. ATP + Adenosyl cobyrinate hexaamide + (R)-1-Aminopropan-2-ol <=> ADP + Orthophosphate + Adenosyl cobinamide (R07302, EC 6.3.1.10). Catalysed by adenosylcobinamide-phosphate synthase: NMY3_03726.
4) Adenosyl cobinamide <=> Adenosyl cobinamide phosphate. Reaction R05221 or R06558. No gene is listed for this step.
  Alternative to steps 3-4: Adenosyl cobyrinate hexaamide <=> Adenosyl cobinamide phosphate. Adenosyl cobyrinate hexaamide + D-1-Aminopropan-2-ol O-phosphate + ATP <=> Adenosyl cobinamide phosphate + ADP + Orthophosphate (R06529, EC 6.3.1.10). Catalysed by adenosylcobinamide-phosphate synthase: NMY3_03726.
5) Adenosyl cobinamide phosphate <=> Adenosine-GDP-cobinamide. Adenosyl cobinamide phosphate + GTP <=> Adenosine-GDP-cobinamide + Diphosphate (R05222, EC 2.7.7.62). Catalysed by adenosylcobinamide-phosphate guanylyltransferase: NMY3_03728.
6) New starting compound: Dimethylbenzimidazole <=> N1-(5-Phospho-alpha-D-ribosyl)-5,6-dimethylbenzimidazole. Reaction R04148. No gene is listed for this step.
7) N1-(5-Phospho-alpha-D-ribosyl)-5,6-dimethylbenzimidazole <=> alpha-Ribazole. Reaction R04594. No gene is listed for this step.
8) Adenosine-GDP-cobinamide + alpha-Ribazole <=> Cobamide coenzyme. Cobamide coenzyme + GMP <=> Adenosine-GDP-cobinamide + alpha-Ribazole (R05223, EC 2.7.8.26). Catalysed by adenosylcobinamide-GDP ribazoletransferase: cobS (NMY3_03727).

## Reaction sequence 26 (genes listed for only part of it)
1) Uroporphyrinogen III <=> Precorrin 2. Reaction R03194 (sumT), as in step 6 of reaction sequence 4.
2) Precorrin 2 <=> Precorrin 3A. S-Adenosyl-L-methionine + Precorrin 2 <=> S-Adenosyl-L-homocysteine + Precorrin 3A + H+ (R03948, EC 2.1.1.130). Catalysed by precorrin-2/cobalt-factor-2 C20-methyltransferase: cbiL.
3) Precorrin 3A <=> Precorrin 3B. Reaction R05217. No gene is listed for this step.
4) Precorrin 3B <=> Precorrin 4. S-Adenosyl-L-methionine + Precorrin 3B <=> S-Adenosyl-L-homocysteine + Precorrin 4 (R05180, EC 2.1.1.131). Catalysed by precorrin-3B C17-methyltransferase / cobalt-factor III methyltransferase: cbiH.
5) Precorrin 4 <=> Precorrin 5. S-Adenosyl-L-methionine + Precorrin 4 <=> S-Adenosyl-L-homocysteine + Precorrin 5 (R05181, EC 2.1.1.133). Catalysed by precorrin-4/cobalt-precorrin-4 C11-methyltransferase: cbiF.
6) Precorrin 5 <=> Precorrin 6X. Reaction R05219. No gene is listed for this step.
7) Precorrin 6X <=> Precorrin 6Y. Reaction R05150. No gene is listed for this step.
8) Precorrin 6Y <=> Precorrin 8X. Reaction R05149. No gene is listed for this step.
9) Precorrin 8X <=> Hydrogenobyrinate (R05177, EC 5.4.99.61). Catalysed by precorrin-8X/cobalt-precorrin-8 methylmutase: cobH.
10) Hydrogenobyrinate <=> Hydrogenobyrinate a,c diamide. Hydrogenobyrinate + 2 L-Glutamine + 2 ATP + 2 H2O <=> Hydrogenobyrinate a,c diamide + 2 Orthophosphate + 2 L-Glutamate + 2 ADP (R05224, EC 6.3.5.9). Catalysed by cobyrinic acid a,c-diamide synthase: cobB_1.
11) Hydrogenobyrinate a,c diamide <=> Cob(II)yrinate a,c diamide. Reaction R05227. No gene is listed for this step.

## Reaction sequence 27 (genes listed for only part of it)
1) Phosphoenolpyruvate + D-Erythrose 4-phosphate <=> 2-Dehydro-3-deoxy-D-arabino-heptonate 7-phosphate. Reaction R01826. No gene is listed for this step.
2) 2-Dehydro-3-deoxy-D-arabino-heptonate 7-phosphate <=> 3-Dehydroquinate. Reaction R03083. No gene is listed for this step.
3) 3-Dehydroquinate <=> 3-Dehydroshikimate. 3-Dehydroquinate <=> 3-Dehydroshikimate + H2O (R03084, EC 4.2.1.10). Catalysed by 3-dehydroquinate dehydratase I: aroD (NMY3_02540).
4) 3-Dehydroshikimate <=> Shikimate. Shikimate + NADP+ <=> 3-Dehydroshikimate + NADPH + H+ (R02413, EC 1.1.1.25). Catalysed by shikimate dehydrogenase: aroE (NMY3_02539).
5) Shikimate <=> Shikimate 3-phosphate. ATP + Shikimate <=> ADP + Shikimate 3-phosphate (R02412, EC 2.7.1.71). Catalysed by shikimate kinase: NMY3_02538.
6) Shikimate 3-phosphate <=> 5-O-(1-Carboxyvinyl)-3-phosphoshikimate. Phosphoenolpyruvate + Shikimate 3-phosphate <=> Orthophosphate + 5-O-(1-Carboxyvinyl)-3-phosphoshikimate (R03460, EC 2.5.1.19). Catalysed by 3-phosphoshikimate 1-carboxyvinyltransferase: aroA (NMY3_02536).
7) 5-O-(1-Carboxyvinyl)-3-phosphoshikimate <=> Chorismate. 5-O-(1-Carboxyvinyl)-3-phosphoshikimate <=> Chorismate + Orthophosphate (R01714, EC 4.2.3.5). Catalysed by chorismate synthase: aroC (NMY3_02535).

## Reaction sequence 28 (genes listed for only part of it)
1) Chorismate <=> Anthranilate. Chorismate + Ammonia <=> Anthranilate + Pyruvate + H2O (R00985, EC 4.1.3.27). Catalysed by anthranilate synthase component I: pabB (NMY3_02323); anthranilate synthase component II: pabA (NMY3_03323). Alternatively: Chorismate + L-Glutamine <=> Anthranilate + Pyruvate + L-Glutamate (R00986, EC 4.1.3.27). Catalysed by anthranilate synthase component I: pabB; anthranilate synthase component II: pabA.
2) Anthranilate <=> N-(5-Phospho-D-ribosyl)anthranilate. N-(5-Phospho-D-ribosyl)anthranilate + Diphosphate <=> Anthranilate + 5-Phospho-alpha-D-ribose 1-diphosphate (R01073, EC 2.4.2.18). Catalysed by anthranilate phosphoribosyltransferase: trpD (NMY3_03322).
3) N-(5-Phospho-D-ribosyl)anthranilate <=> 1-(2-Carboxyphenylamino)-1-deoxy-D-ribulose 5-phosphate. Reaction R03509. No gene is listed for this step.
4) 1-(2-Carboxyphenylamino)-1-deoxy-D-ribulose 5-phosphate <=> Indoleglycerol phosphate. 1-(2-Carboxyphenylamino)-1-deoxy-D-ribulose 5-phosphate <=> Indoleglycerol phosphate + CO2 + H2O (R03508, EC 4.1.1.48). Catalysed by indole-3-glycerol phosphate synthase: trpC (NMY3_02469).
5) Indoleglycerol phosphate <=> L-Tryptophan. L-Serine + Indoleglycerol phosphate <=> L-Tryptophan + D-Glyceraldehyde 3-phosphate + H2O (R02722, EC 4.2.1.20). Catalysed by tryptophan synthase alpha chain: trpA (NMY3_02467); tryptophan synthase beta chain: trpB (NMY3_02468).

## Reaction sequence 29 (genes listed for only part of it)
1) L-Glutamine <=> Carbamoyl phosphate. 2 ATP + L-Glutamine + HCO3- + H2O <=> 2 ADP + Orthophosphate + L-Glutamate + Carbamoyl phosphate (R00575, EC 6.3.5.5). Catalysed by carbamoyl-phosphate synthase large subunit: NMY3_02478, NMY3_02481, carB (NMY3_02926); carbamoyl-phosphate synthase small subunit: carA (NMY3_02927).
2) Carbamoyl phosphate <=> N-Carbamoyl-L-aspartate. Carbamoyl phosphate + L-Aspartate <=> Orthophosphate + N-Carbamoyl-L-aspartate (R01397, EC 2.1.3.2). Catalysed by aspartate carbamoyltransferase catalytic subunit: pyrB (NMY3_00886); aspartate carbamoyltransferase regulatory subunit: pyrI (NMY3_00411).
3) N-Carbamoyl-L-aspartate <=> (S)-Dihydroorotate. Reaction R01993. No gene is listed for this step.
4) (S)-Dihydroorotate <=> Orotate. (S)-Dihydroorotate + NAD+ <=> Orotate + H+ + NADH (R01869, EC 1.3.1.14). Catalysed by dihydroorotate dehydrogenase electron transfer subunit: asrB (NMY3_02509); dihydroorotate dehydrogenase (NAD+) catalytic subunit: pyrD (NMY3_02510).
5) Orotate + 5-Phospho-alpha-D-ribose 1-diphosphate <=> Orotidine 5'-phosphate. Orotidine 5'-phosphate + Diphosphate <=> Orotate + 5-Phospho-alpha-D-ribose 1-diphosphate (R01870, EC 2.4.2.10). Catalysed by orotate phosphoribosyltransferase: pyrE (NMY3_02260).
6) Orotidine 5'-phosphate <=> UMP. Orotidine 5'-phosphate <=> UMP + CO2 (R00965, EC 4.1.1.23). Catalysed by orotidine-5'-phosphate decarboxylase: pyrF (NMY3_03339).

## Reaction sequence 30 (genes listed for only part of it)
1) GTP <=> 2,5-Diamino-6-(5-phospho-D-ribosylamino)pyrimidin-4(3H)-one. Reaction R00425. No gene is listed for this step.
2) 2,5-Diamino-6-(5-phospho-D-ribosylamino)pyrimidin-4(3H)-one => 2,5-Diamino-6-(5-phospho-D-ribitylamino)pyrimidin-4(3H)-one. 2,5-Diamino-6-(5-phospho-D-ribosylamino)pyrimidin-4(3H)-one + NADH + H+ <=> 2,5-Diamino-6-(5-phospho-D-ribitylamino)pyrimidin-4(3H)-one + NAD+ (R09375, EC 1.1.1.302). Catalysed by 2,5-diamino-6-(ribosylamino)-4(3H)-pyrimidinone 5'-phosphate reductase: ribD2 (NMY3_03743). Alternatively: 2,5-Diamino-6-(5-phospho-D-ribosylamino)pyrimidin-4(3H)-one + NADPH + H+ <=> 2,5-Diamino-6-(5-phospho-D-ribitylamino)pyrimidin-4(3H)-one + NADP+ (R09376, EC 1.1.1.302). Catalysed by 2,5-diamino-6-(ribosylamino)-4(3H)-pyrimidinone 5'-phosphate reductase: ribD2.
3) 2,5-Diamino-6-(5-phospho-D-ribitylamino)pyrimidin-4(3H)-one <=> 5-Amino-6-(5'-phospho-D-ribitylamino)uracil. Reaction R09377. No gene is listed for this step.
4) 5-Amino-6-(5'-phospho-D-ribitylamino)uracil <=> 5-Amino-6-(1-D-ribitylamino)uracil. Reaction R07280. No gene is listed for this step.
5) New starting compound: D-Ribulose 5-phosphate <=> L-3,4-Dihydroxybutan-2-one 4-phosphate. D-Ribulose 5-phosphate <=> L-3,4-Dihydroxybutan-2-one 4-phosphate + Formate (R07281, EC 4.1.99.12). Catalysed by 3,4-dihydroxy 2-butanone 4-phosphate synthase: ribBA (NMY3_03739).
6) 5-Amino-6-(1-D-ribitylamino)uracil + L-3,4-Dihydroxybutan-2-one 4-phosphate <=> 6,7-Dimethyl-8-(D-ribityl)lumazine. 5-Amino-6-(1-D-ribitylamino)uracil + L-3,4-Dihydroxybutan-2-one 4-phosphate <=> 6,7-Dimethyl-8-(D-ribityl)lumazine + 2 H2O + Orthophosphate (R04457, EC 2.5.1.78). Catalysed by 6,7-dimethyl-8-ribityllumazine synthase: ribH (NMY3_03740).
7) 6,7-Dimethyl-8-(D-ribityl)lumazine <=> Riboflavin. 2 6,7-Dimethyl-8-(D-ribityl)lumazine <=> Riboflavin + 5-Amino-6-(1-D-ribitylamino)uracil (R00066, EC 2.5.1.9). Catalysed by riboflavin synthase: ribE (NMY3_03738).
8) Riboflavin <=> FMN. Reaction R00549. No gene is listed for this step.
9) FMN <=> FAD. ATP + FMN <=> Diphosphate + FAD (R00161, EC 2.7.7.2). Catalysed by FAD synthetase: tagD_1 (NMY3_02208).

## Reaction sequence 31 (genes listed for only part of it)
1) Oxaloacetate + Propanoyl-CoA <=> 2-Methylcitrate. 2-Methylcitrate + CoA <=> Propanoyl-CoA + Oxaloacetate + H2O (R00931, EC 2.3.3.5). Catalysed by 2-methylcitrate synthase: citZ.
2) 2-Methylcitrate <=> 2-Methyl-trans-aconitate. Reaction R11263. No gene is listed for this step.
3) 2-Methyl-trans-aconitate <=> (Z)-But-2-ene-1,2,3-tricarboxylate. Reaction R11264. No gene is listed for this step.
4) (Z)-But-2-ene-1,2,3-tricarboxylate <=> (2S,3R)-3-Hydroxybutane-1,2,3-tricarboxylate. (2S,3R)-3-Hydroxybutane-1,2,3-tricarboxylate <=> (Z)-But-2-ene-1,2,3-tricarboxylate + H2O (R04425, EC 4.2.1.99). Catalysed by aconitate hydratase A / 2-methylisocitrate dehydratase: citB.
5) (2S,3R)-3-Hydroxybutane-1,2,3-tricarboxylate <=> Succinate. Reaction R00409. No gene is listed for this step.
6) Succinate <=> Fumarate. Reaction R02164 (sdhA_1, frdA, frdB, NMY3_00945, NMY3_00946), as in step 8 of reaction sequence 2.
7) Fumarate <=> (S)-Malate. Reaction R01082 (fumC), as in step 9 of reaction sequence 2.
8) (S)-Malate <=> Oxaloacetate. Reaction R00342 (mdh), as in step 10 of reaction sequence 2.

## Reaction sequence 32 (genes listed for only part of it)
1) IMP <=> Xanthosine 5'-phosphate. IMP + NAD+ + H2O <=> Xanthosine 5'-phosphate + NADH + H+ (R01130, EC 1.1.1.205). Catalysed by IMP dehydrogenase: guaB_2 (NMY3_03356).
2) Xanthosine 5'-phosphate <=> GMP. ATP + Xanthosine 5'-phosphate + Ammonia <=> AMP + Diphosphate + GMP (R01230, EC 6.3.5.2). Catalysed by GMP synthase (glutamine-hydrolysing): guaA_3 (NMY3_03342). Alternatively: ATP + Xanthosine 5'-phosphate + L-Glutamine + H2O <=> AMP + Diphosphate + GMP + L-Glutamate (R01231, EC 6.3.5.2). Catalysed by GMP synthase (glutamine-hydrolysing): guaA_3.
3) GMP <=> GDP. Reaction R00332. No gene is listed for this step.
4) GDP <=> GTP. ATP + GDP <=> ADP + GTP (R00330, EC 2.7.4.6). Catalysed by nucleoside-diphosphate kinase: ndk.

## Reaction sequence 33 (genes listed for only part of it)
1) L-Glutamate <=> LysW-L-glutamate. Reaction R10929. No gene is listed for this step.
2) LysW-L-glutamate <=> LysW-L-glutamyl 5-phosphate. LysW-L-glutamate + ATP <=> LysW-L-glutamyl 5-phosphate + ADP (R10930, EC 2.7.2.19). Catalysed by [amino group carrier protein]-L-2-aminoadipate/L-glutamate 6-kinase: argB.
3) LysW-L-glutamyl 5-phosphate <=> LysW-L-glutamate 5-semialdehyde. LysW-L-glutamyl 5-phosphate + NADPH + H+ <=> LysW-L-glutamate 5-semialdehyde + NADP+ + Orthophosphate (R10931, EC 1.2.1.106). Catalysed by [amino group carrier protein]-6-phospho-L-2-aminoadipate/5-phospho-L-glutamate reductase: argC2.
4) LysW-L-glutamate 5-semialdehyde <=> LysW-L-ornithine. LysW-L-glutamate 5-semialdehyde + L-Glutamate <=> LysW-L-ornithine + 2-Oxoglutarate (R10932, EC 2.6.1.-). Catalysed by [amino-group carrier protein]-gamma-(L-lysyl/L-ornithyl)-L-glutamate aminotransferase: argD.
5) LysW-L-ornithine <=> L-Ornithine. LysW-L-ornithine + H2O <=> L-Ornithine + alpha-Aminoadipate carrier protein LysW (R10933, EC 3.5.1.132). Catalysed by [amino group carrier protein]-lysine/ornithine hydrolase: dapE_2.

## Reaction sequence 34 (genes listed for only part of it)
1) Glycine + NAD+ <=> ADP-5-ethyl-4-methylthiazole-2-carboxylate. NAD+ + Glycine + Hydrogen sulfide <=> Nicotinamide + ADP-5-ethyl-4-methylthiazole-2-carboxylate + 3 H2O (R12026, EC 2.4.2.59). Catalysed by sulfide-dependent adenosine diphosphate thiazole synthase: NMY3_02935.
2) ADP-5-ethyl-4-methylthiazole-2-carboxylate <=> 2-(2-Carboxy-4-methylthiazol-5-yl)ethyl phosphate. Reaction R10711. No gene is listed for this step.
3) New starting compound: Aminoimidazole ribotide <=> 4-Amino-2-methyl-5-(phosphooxymethyl)pyrimidine. Reaction R03472. No gene is listed for this step.
4) 4-Amino-2-methyl-5-(phosphooxymethyl)pyrimidine <=> 4-Amino-5-hydroxymethyl-2-methylpyrimidine diphosphate. ATP + 4-Amino-2-methyl-5-(phosphooxymethyl)pyrimidine <=> ADP + 4-Amino-5-hydroxymethyl-2-methylpyrimidine diphosphate (R04509, EC 2.7.4.7). Catalysed by hydroxymethylpyrimidine kinase / phosphomethylpyrimidine kinase / thiamine-phosphate diphosphorylase: thiD (NMY3_02518).
5) 4-Amino-5-hydroxymethyl-2-methylpyrimidine diphosphate + 2-(2-Carboxy-4-methylthiazol-5-yl)ethyl phosphate <=> Thiamin monophosphate. 4-Amino-5-hydroxymethyl-2-methylpyrimidine diphosphate + 2-(2-Carboxy-4-methylthiazol-5-yl)ethyl phosphate <=> Thiamin monophosphate + Diphosphate + CO2 (R10712, EC 2.5.1.3). Catalysed by hydroxymethylpyrimidine kinase / phosphomethylpyrimidine kinase / thiamine-phosphate diphosphorylase: thiD.
6) Thiamin monophosphate <=> Thiamin diphosphate. ATP + Thiamin monophosphate <=> ADP + Thiamin diphosphate (R00617, EC 2.7.4.16). Catalysed by thiamine-monophosphate kinase: thiL (NMY3_00475).

## Reaction sequence 35 (genes listed for only part of it)
1) Tetrahydrofolate <=> 5,10-Methylenetetrahydrofolate. 5,10-Methylenetetrahydrofolate + Glycine + H2O <=> Tetrahydrofolate + L-Serine (R00945, EC 2.1.2.1). Catalysed by glycine hydroxymethyltransferase: glyA (NMY3_00797).
2) 5,10-Methylenetetrahydrofolate <=> 5,10-Methenyltetrahydrofolate. 5,10-Methylenetetrahydrofolate + NADP+ <=> 5,10-Methenyltetrahydrofolate + NADPH (R01220, EC 1.5.1.5). Catalysed by methylenetetrahydrofolate dehydrogenase (NADP+) / methenyltetrahydrofolate cyclohydrolase: folD (NMY3_02934).
3) 5,10-Methenyltetrahydrofolate <=> 10-Formyltetrahydrofolate. 5,10-Methenyltetrahydrofolate + H2O <=> 10-Formyltetrahydrofolate + H+ (R01655, EC 3.5.4.9). Catalysed by methylenetetrahydrofolate dehydrogenase (NADP+) / methenyltetrahydrofolate cyclohydrolase: folD.
4) 10-Formyltetrahydrofolate <=> Tetrahydrofolate. Reaction R00943. No gene is listed for this step.

## Reaction sequence 36
1) Propanoyl-CoA <=> (S)-Methylmalonyl-CoA. ATP + Propanoyl-CoA + HCO3- <=> ADP + Orthophosphate + (S)-Methylmalonyl-CoA (R01859, EC 6.4.1.3). Catalysed by propionyl-CoA carboxylase beta subunit: accD5_2 (NMY3_02840); acetyl-CoA/propionyl-CoA carboxylase: cfiB (NMY3_01939); biotin carboxyl carrier protein: gcdC_1 (NMY3_01940).
2) (S)-Methylmalonyl-CoA <=> (R)-Methylmalonyl-CoA. (R)-Methylmalonyl-CoA <=> (S)-Methylmalonyl-CoA (R02765, EC 5.1.99.1). Catalysed by methylmalonyl-CoA/ethylmalonyl-CoA epimerase: NMY3_02728.
3) (R)-Methylmalonyl-CoA <=> Succinyl-CoA (R00833, EC 5.4.99.2). Catalysed by methylmalonyl-CoA mutase: mutB_1 (NMY3_02370), mutA (NMY3_02371); methylmalonyl-CoA mutase, C-terminal domain: mutB_2 (NMY3_02531).

## Reaction sequence 37 (genes listed for only part of it)
1) Sulfate <=> Adenylyl sulfate. ATP + Sulfate <=> Diphosphate + Adenylyl sulfate (R00529, EC 2.7.7.4). Catalysed by sulfate adenylyltransferase: sat (NMY3_00779).
2) Adenylyl sulfate <=> 3'-Phosphoadenylyl sulfate. Reaction R00509. No gene is listed for this step.
3) 3'-Phosphoadenylyl sulfate <=> Sulfite. Thioredoxin + 3'-Phosphoadenylyl sulfate <=> Thioredoxin disulfide + Sulfite + Adenosine 3',5'-bisphosphate (R02021, EC 1.8.4.8). Catalysed by phosphoadenosine phosphosulfate reductase: cysH (NMY3_00778).
4) Sulfite <=> Hydrogen sulfide. Hydrogen sulfide + 6 Oxidized ferredoxin + 3 H2O <=> Sulfite + 6 Reduced ferredoxin + 6 H+ (R00859, EC 1.8.7.1). Catalysed by sulfite reductase (ferredoxin): sir (NMY3_00465).

## Reaction sequence 38 (genes listed for only part of it)
1) Pyruvate <=> (R)-2-Methylmalate. Reaction R07399. No gene is listed for this step.
2) (R)-2-Methylmalate <=> 2-Methylmaleate. (R)-2-Methylmalate <=> 2-Methylmaleate + H2O (R03896, EC 4.2.1.35). Catalysed by 3-isopropylmalate/(R)-2-methylmalate dehydratase large subunit: leuC, dmdA; 3-isopropylmalate/(R)-2-methylmalate dehydratase small subunit: leuD, dmdB.
3) 2-Methylmaleate <=> D-erythro-3-Methylmalate. 2-Methylmaleate + H2O <=> D-erythro-3-Methylmalate (R03898, EC 4.2.1.35). Catalysed by 3-isopropylmalate/(R)-2-methylmalate dehydratase large subunit: leuC, dmdA; 3-isopropylmalate/(R)-2-methylmalate dehydratase small subunit: leuD, dmdB.
4) D-erythro-3-Methylmalate <=> 2-Oxobutanoate. 2-Oxobutanoate + CO2 + NADH + H+ <=> D-erythro-3-Methylmalate + NAD+ (R00994, EC 1.1.1.85). Catalysed by 3-isopropylmalate dehydrogenase: hicd_2.

## Reaction sequence 39 (genes listed for only part of it)
1) Chorismate <=> 3-[(1-Carboxyvinyl)oxy]benzoate. Reaction R10666. No gene is listed for this step.
2) 3-[(1-Carboxyvinyl)oxy]benzoate <=> 6-Amino-6-deoxyfutalosine. S-Adenosyl-L-methionine + 3-[(1-Carboxyvinyl)oxy]benzoate + H2O <=> 6-Amino-6-deoxyfutalosine + L-Methionine + HCO3- (R10667, EC 2.5.1.120). Catalysed by aminodeoxyfutalosine synthase: mqnE_2 (NMY3_02629).
3) 6-Amino-6-deoxyfutalosine <=> Dehypoxanthine futalosine. Reaction R10668. No gene is listed for this step.
4) Dehypoxanthine futalosine <=> Cyclic dehypoxanthine futalosine. Dehypoxanthine futalosine + S-Adenosyl-L-methionine <=> Cyclic dehypoxanthine futalosine + 5'-Deoxyadenosine + L-Methionine (R08588, EC 1.21.98.1). Catalysed by cyclic dehypoxanthinyl futalosine synthase: mqnE_3 (NMY3_02630).
5) Cyclic dehypoxanthine futalosine <=> 1,4-Dihydroxy-6-naphthoate. Cyclic dehypoxanthine futalosine <=> 1,4-Dihydroxy-6-naphthoate + Glycerone (R08589, EC 4.1.99.29). Catalysed by 5,8-dihydroxy-2-naphthoate synthase: mqnD (NMY3_02628).

## Reaction sequence 40 (genes listed for only part of it)
1) 5-(2-Hydroxyethyl)-4-methylthiazole <=> 4-Methyl-5-(2-phosphooxyethyl)thiazole. Reaction R04448. No gene is listed for this step.

Name of this pathway: Metabolic pathways - Candidatus Nitrosocosmicus oleophilus
KEGG pathway taa01100
